Fructose and mannose metabolism in Frateuria aurantia (strain ATCC 33424 / DSM 6220 / NBRC 3245 / NCIMB 13370)
Subsystem of Path2Models BMID000000140422, a genome-scale metabolic model of Frateuria aurantia (strain ATCC 33424 / DSM 6220 / NBRC 3245 / NCIMB 13370). It holds 16 reactions and 11 genes.
The model assigns no subsystems; reactions are grouped by the KEGG pathway of their KEGG reaction, so a group may be only a fragment of its pathway. Arrows are two-way because the pipeline did not curate directions.

1. D-fructose-1,6-bisphosphate D-glyceraldehyde-3-phosphate-lyase (glycerone-phosphate-forming), EC 4.1.2.13
   D-fructofuranose 1,6-bisphosphate(4-) <=> D-glyceraldehyde 3-phosphate + glycerone phosphate  (intracellular)
   Genes: Fraau_0396

2. D-glyceraldehyde-3-phosphate aldose-ketose-isomerase, EC 5.3.1.1
   glycerone phosphate <=> D-glyceraldehyde 3-phosphate  (intracellular)
   Genes: Fraau_1991

3. D-Fructose 1-phosphate D-glyceraldehyde-3-phosphate-lyase, EC 4.1.2.13
   D-glyceraldehyde + glycerone phosphate <=> D-fructofuranose 1-phosphate(2-)  (intracellular)
   Genes: Fraau_0396

4. Protein-N(pai)-phosphohistidine:sugar N(pai)-phosphotransferase, EC 2.7.1.69
   2 H(+) + Protein histidine + D-fructofuranose 1-phosphate(2-) <=> beta-D-fructofuranose + Protein N(pi)-phospho-L-histidine  (intracellular)
   Genes: Fraau_2968

5. D-Mannitol:NAD+ 2-oxidoreductase, EC 1.1.1.11, 1.1.1.67
   H(+) + NADH(2-) + beta-D-fructofuranose <=> D-mannitol + NAD(+)  (intracellular)
   Genes: Fraau_0562

6. D-Fructose 2-phosphate phosphatase, EC 3.1.3.-
   H2O + beta-D-fructofuranose 2-phosphate(2-) <=> beta-D-fructofuranose + phosphate  (intracellular)
   Genes: Fraau_0823

7. ATP:D-fructose 6-phosphotransferase, EC 2.7.1.1, 2.7.1.4
   H(+) + ADP + beta-D-fructofuranose 6-phosphate(2-) <=> beta-D-fructofuranose + ATP  (intracellular)
   Genes: Fraau_2905

8. ATP:D-fructose 1-phosphotransferase, EC 2.7.1.3
   H(+) + ADP + D-fructofuranose 1-phosphate(2-) <=> beta-D-fructofuranose + ATP  (intracellular)
   Genes: Fraau_2968

9. ATP:D-fructose-1-phosphate 6-phosphotransferase, EC 2.7.1.56
   H(+) + D-fructofuranose 1,6-bisphosphate(4-) + ADP <=> ATP + D-fructofuranose 1-phosphate(2-)  (intracellular)
   Genes: Fraau_2969

10. D-Fructose-1,6-bisphosphate 1-phosphohydrolase, EC 3.1.3.11
   H2O + D-fructofuranose 1,6-bisphosphate(4-) <=> beta-D-fructofuranose 6-phosphate(2-) + phosphate  (intracellular)
   Genes: Fraau_0024

11. D-mannose-6-phosphate aldose-ketose-isomerase, EC 5.3.1.8
   beta-D-fructofuranose 6-phosphate(2-) <=> D-mannopyranose 6-phosphate(2-)  (intracellular)
   Genes: Fraau_2844

12. D-mannose 6-phosphate 1,6-phosphomutase, EC 5.4.2.8
   alpha-D-mannose 1-phosphate(2-) <=> D-mannopyranose 6-phosphate(2-)  (intracellular)
   Genes: Fraau_2860 or Fraau_3262

13. ATP:D-fructose-6-phosphate 1-phosphotransferase, EC 2.7.1.11
   H(+) + D-fructofuranose 1,6-bisphosphate(4-) + ADP <=> ATP + beta-D-fructofuranose 6-phosphate(2-)  (intracellular)
   Genes: Fraau_0024

14. diphosphate:D-fructose-6-phosphate 1-phosphotransferase, EC 2.7.1.90
   H(+) + D-fructofuranose 1,6-bisphosphate(4-) + phosphate <=> diphosphate(3-) + beta-D-fructofuranose 6-phosphate(2-)  (intracellular)
   Genes: Fraau_0024

15. GTP:alpha-D-mannose-1-phosphate guanylyltransferase, EC 2.7.7.13
   H(+) + GTP + alpha-D-mannose 1-phosphate(2-) <=> diphosphate(3-) + GDP-alpha-D-mannose  (intracellular)
   Genes: Fraau_2844

16. GDP:D-mannose-1-phosphate guanylyltransferase, EC 2.7.7.22
   H(+) + GDP-alpha-D-mannose + phosphate <=> H(+) + GDP(2-) + alpha-D-mannose 1-phosphate(2-)  (intracellular)
   Genes: Fraau_2844

Genes: Fraau_0396, Fraau_1991, Fraau_0024, Fraau_2968, Fraau_0562, Fraau_0823, Fraau_2905, Fraau_2844, Fraau_2860, Fraau_3262, Fraau_2969